A KEGG organism pathway
Organism: Lacticaseibacillus rhamnosus LOCK908 (Prokaryotes > Bacteria > Bacilli > Lacticaseibacillus)
Projected from a reference pathway through KEGG orthologs, so not all of it need apply to this organism.

[Reactions]
  Dihydropteroate => Dihydrofolate. ATP + Dihydropteroate + L-Glutamate <=> ADP + Orthophosphate + Dihydrofolate (R02237, EC 6.3.2.12, 6.3.2.17). Catalysed by dihydrofolate synthase / folylpolyglutamate synthase: LOCK908_1314.
  Dihydrofolate <=> Tetrahydrofolate. Tetrahydrofolate + NAD+ <=> Dihydrofolate + NADH + H+ (R00936, EC 1.5.1.3). Catalysed by dihydrofolate reductase: LOCK908_1452.
  Dihydrofolate <=> Tetrahydrofolate. Tetrahydrofolate + NADP+ <=> Dihydrofolate + NADPH + H+ (R00939, EC 1.5.1.3). Catalysed by dihydrofolate reductase: LOCK908_1452.
  Dihydrofolate <=> Folate. Dihydrofolate + NAD+ <=> Folate + NADH + H+ (R02235, EC 1.5.1.3). Catalysed by dihydrofolate reductase: LOCK908_1452.
  Folate => Tetrahydrofolate. Tetrahydrofolate + 2 NAD+ <=> Folate + 2 NADH + 2 H+ (R00937, EC 1.5.1.3). Catalysed by dihydrofolate reductase: LOCK908_1452.
  Tetrahydrofolate <=> THF-L-glutamate. ATP + Tetrahydrofolate + L-Glutamate <=> ADP + Orthophosphate + THF-L-glutamate (R00942, EC 6.3.2.17). Catalysed by dihydrofolate synthase / folylpolyglutamate synthase: LOCK908_1314.
  Folate => Tetrahydrofolate. Tetrahydrofolate + 2 NADP+ <=> Folate + 2 NADPH + 2 H+ (R00940, EC 1.5.1.3). Catalysed by dihydrofolate reductase: LOCK908_1452.
  Dihydrofolate <=> Folate. Dihydrofolate + NADP+ <=> Folate + NADPH + H+ (R02236, EC 1.5.1.3). Catalysed by dihydrofolate reductase: LOCK908_1452.
  7,8-Dihydrobiopterin => Tetrahydrobiopterin. Tetrahydrobiopterin + NADP+ <=> 7,8-Dihydrobiopterin + NADPH + H+ (R11765, EC 1.5.1.3). Catalysed by dihydrofolate reductase: LOCK908_1452.
  THF-polyglutamate <=> THF-polyglutamate. ATP + THF-polyglutamate(n) + L-Glutamate <=> ADP + Orthophosphate + THF-polyglutamate(n+1) (R04241, EC 6.3.2.17). Catalysed by dihydrofolate synthase / folylpolyglutamate synthase: LOCK908_1314.

The pathway described above: Folate biosynthesis - Lacticaseibacillus rhamnosus LOCK908
KEGG pathway lrc00790
Class: Metabolism > Metabolism of cofactors and vitamins
